filtered-Reactions.tbl (DriesClose/Validation-PaRMMoSaHN): UDP-N-acetyl-D-galactosamine biosynthesis III
Organism: an organism or community that the file does not name
6 reactions and 2 genes.

reaction | equation | compartment | EC | gene rule | PMID
rxn00558_c0: D-glucose-6-phosphate aldose-ketose-isomerase | D-glucose-6-phosphate ⇌ D-fructose-6-phosphate | cytosol | 5.3.1.9 | HFBJIN_01820 | -
rxn00555_c0: L-glutamine:D-fructose-6-phosphate isomerase (deaminating) | L-Glutamine + D-fructose-6-phosphate ⇌ L-Glutamate + D-Glucosamine phosphate | cytosol | 2.6.1.16, 5.3.1.19 | HFBJIN_01390 | -
rxn15064_c0: L-glutamine:D-fructose-6-phosphate isomerase (deaminating) | L-Glutamine + 6-O-phosphonato-beta-D-fructofuranose ⇌ L-Glutamate + D-Glucosamine phosphate | cytosol | 2.6.1.16, 5.3.1.19 | HFBJIN_01390 | -
rxn02380_c0: beta-D-Glucose 6-phosphate ketol-isomerase | beta-D-Glucose 6-phosphate ⇌ D-fructose-6-phosphate | cytosol | 5.3.1.9 | HFBJIN_01820 | -
rxn01977_c0: alpha-D-Glucose 6-phosphate ketol-isomerase | D-glucose-6-phosphate ⇌ beta-D-Glucose 6-phosphate | cytosol | 5.3.1.9 | HFBJIN_01820 | -
rxn15364_c0: alpha-D-Glucose 6-phosphate ketol-isomerase | 6-O-phosphonato-alpha-D-glucopyranose ⇌ 6-O-phosphonato-beta-D-fructofuranose | cytosol | 5.3.1.9 | HFBJIN_01820 | -

Genes: HFBJIN_01390, HFBJIN_01820